Beta-alanine metabolism in Escherichia coli KTE56
Subsystem of AGORA2 Escherichia coli KTE56, a genome-scale metabolic model of Escherichia coli KTE56, version 2.01. It holds 8 reactions and 15 genes.

1. Aminobutyraldehyde Dehydrogenase (ABUTD), EC 1.2.1.-, 1.2.1.19, 1.2.1.3
   4-Aminobutanal + H2O + NAD+ => 4-Aminobutanoate + 2 H+ + NADH  (cytosol)
   Genes: (WP_000183976.1 or WP_000153502.1) or A1SK_RS03305 or (WP_000799956.1 or A1SK_RS15105) or A1SK_RS03460

2. 4-Aminobutyraldehyde:nad[c]+ oxidoreductase (ABUTR), EC 1.2.1.3
   4-Aminobutanal + H2O + NADP+ <=> 4-Aminobutanoate + 2 H+ + NADPH  (cytosol)
   Genes: WP_000153502.1 or WP_000183976.1

3. Aspartate 1-Decarboxylase (ASP1DC), EC 4.1.1.11, 4.1.1.15
   L-aspartate + H+ => beta-alanine + CO2  (cytosol)
   Genes: 1182663.3.2649.peg

4. beta-Alanyl-N(pai)-methyl-L-histidine hydrolase (BAMHH)
   Anserine + H2O <=> 3-Methylhistidine + beta-alanine  (cytosol)
   Genes: WP_000444561.1

5. N-(D-1-carboxyethyl)-beta-alanine:NAD+ oxidoreductase(beta-alanine-forming) (CEBALAOR)
   beta-Alanopine + H2O + NAD+ <=> beta-alanine + H+ + NADH + Pyruvate  (cytosol)
   Genes: WP_000624375.1 or A1SK_RS09825

6. N-Acetyl-beta-alanine amidohydrolase (NABALAAH)
   H2O + N-Acetyl-beta-alanine <=> Acetate + beta-alanine  (cytosol)
   Genes: WP_000271174.1 or A1SK_RS07080 or WP_001556258.1

7. beta-Alanyl-CoA cmmonia-lyase (BACOAAL)
   beta-Alanyl-CoA <=> H+ + Ammonium + acryloyl-CoA(4-)  (cytosol)
   Genes: WP_001230087.1 or A1SK_RS12370

8. Beta-Aminopropion Aldehyde:NAD+ Oxidoreductase (BAMPPALDOX)
   beta-Aminopropion aldehyde + H2O + NAD+ => beta-alanine + 2 H+ + NADH  (cytosol)
   Genes: (WP_000183976.1 or WP_000153502.1) or A1SK_RS03460